One subsystem of Path2Models BMID000000142634, a genome-scale metabolic model of Lactobacillus johnsonii DPC 6026: 52 reactions and 41 genes.
The model assigns no subsystems; reactions are grouped by the KEGG pathway of their KEGG reaction, so a group may be only a fragment of its pathway. Arrows are two-way because the pipeline did not curate directions.

reaction | equation | compartment | EC | gene rule | PMID
ATP:UMP phosphotransferase | UDP + ADP <-> ATP + UMP(2-) | intracellular | 2.7.4.14, 2.7.4.22, 2.7.4.25, 2.7.4.4 | LJP_0731 or LJP_1075c | -
UMP:diphosphate phospho-alpha-D-ribosyltransferase | uracil + 5-phosphoribosyl diphosphate <-> diphosphate(3-) + UMP(2-) | intracellular | 2.4.2.9 | LJP_0900 or LJP_0905 or LJP_1221c | -
Orotidine-5'-phosphate:diphosphate phospho-alpha-D-ribosyl-transferase | orotate + 5-phosphoribosyl diphosphate <-> diphosphate(3-) + orotidine 5'-phosphate(3-) | intracellular | 2.4.2.10 | LJP_0897c | -
orotidine-5'-phosphate carboxy-lyase (UMP-forming) | H(+) + orotidine 5'-phosphate(3-) <-> CO(2) + UMP(2-) | intracellular | 4.1.1.23 | LJP_0898c | -
ATP:uridine 5'-phosphotransferase | H(+) + ADP + UMP(2-) <-> uridine + ATP | intracellular | 2.7.1.48 | LJP_0567c | -
UTP:uridine 5'-phosphotransferase | 2 H(+) + UDP + UMP(2-) <-> UTP (3-) + uridine | intracellular | 2.7.1.48 | LJP_0567c | -
GTP:uridine 5'-phosphotransferase | H(+) + uridine + GTP <-> H(+) + GDP(2-) + UMP(2-) | intracellular | 2.7.1.48 | LJP_0567c | -
GTP:cytidine 5'-phosphotransferase | H(+) + cytidine + GTP <-> H(+) + GDP(2-) + CMP | intracellular | 2.7.1.-, 2.7.1.48 | LJP_0567c | -
ITP:uridine 5'-phosphotransferase | 2 H(+) + UMP(2-) + IDP <-> uridine + ITP(3-) | intracellular | 2.7.1.48 | LJP_0567c | -
ITP:cytidine 5'-phosphotransferase | 2 H(+) + CMP + IDP <-> cytidine + ITP(3-) | intracellular | 2.7.1.48 | LJP_0567c | -
ATP:cytidine 5'-phosphotransferase | H(+) + CMP + ADP <-> ATP + cytidine | intracellular | 2.7.1.-, 2.7.1.48, 2.7.1.76 | LJP_0567c | -
UTP:cytidine 5'-phosphotransferase | 2 H(+) + UDP + CMP <-> UTP (3-) + cytidine | intracellular | 2.7.1.48 | LJP_0567c | -
dATP:cytidine 5'-phosphotransferase | H(+) + CMP + dADP <-> dATP + cytidine | intracellular | 2.7.1.48 | LJP_0567c | -
dGTP:cytidine 5'-phosphotransferase | 2 H(+) + CMP + dGDP <-> cytidine + dGTP(3-) | intracellular | 2.7.1.48 | LJP_0567c | -
dTTP:cytidine 5'-phosphotransferase | 2 H(+) + dTDP + CMP <-> cytidine + dTTP(3-) | intracellular | 2.7.1.48 | LJP_0567c | -
dCTP:cytidine 5'-phosphotransferase | 2 H(+) + CMP + dCDP <-> cytidine + dCTP(3-) | intracellular | 2.7.1.48 | LJP_0567c | -
dUTP:cytidine 5'-phosphotransferase | 2 H(+) + CMP + dUDP <-> cytidine + dUTP(3-) | intracellular | 2.7.1.48 | LJP_0567c | -
dUTP:uridine 5'-phosphotransferase | 2 H(+) + dUDP + UMP(2-) <-> uridine + dUTP(3-) | intracellular | 2.7.1.48 | LJP_0567c | -
2'-Deoxyuridine 5'-triphosphate:oxydized-thioredoxin 2'-oxidoreductase | thioredoxin disulfide + H2O + dUTP(3-) <-> UTP (3-) + thioredoxin | intracellular | 1.17.4.2 | LJP_0143 | -
2'-Deoxyuridine 5'-diphosphate:oxidized-thioredoxin 2'-oxidoreductase | thioredoxin + UDP <-> thioredoxin disulfide + H2O + dUDP | intracellular | 1.17.4.1 | LJP_1613 | -
ATP:dUMP phosphotransferase | dUDP + ADP <-> dUMP + ATP | intracellular | 2.7.4.14, 2.7.4.22, 2.7.4.25, 2.7.4.4, 2.7.4.9, 2.7.4.- | LJP_0407 | -
dCMP aminohydrolase | H(+) + H2O + dCMP(2-) <-> NH4(+) + dUMP | intracellular | 3.5.4.12, 3.5.4.14 | LJP_0204 | -
dUTP nucleotidohydrolase | H2O + dUTP(3-) <-> H(+) + diphosphate(3-) + dUMP | intracellular | 3.6.1.19, 3.6.1.23 | LJP_0374 or LJP_0470 | -
ATP:deoxyuridine 5'-phosphotransferase | H(+) + dUMP + ADP <-> ATP + 2'-deoxyuridine | intracellular | 2.7.1.21, 2.7.1.76 | LJP_1225c | -
5,10-Methylenetetrahydrofolate:dUMP C-methyltransferase | (6R)-5,10-methylenetetrahydrofolate + dUMP <-> dTMP + dihydrofolate(2-) | intracellular | 2.1.1.45 | LJP_0758 | -
ATP:dTMP phosphotransferase | dTDP + ADP <-> dTMP + ATP | intracellular | 2.7.4.12, 2.7.4.9 | LJP_0407 | -
ATP:thymidine 5'-phosphotransferase | H(+) + dTMP + ADP <-> ATP + thymidine | intracellular | 2.7.1.21 | LJP_1225c | -
UTP:RNA uridylyltransferase | diphosphate(3-) + A 3'-phosphopolynucleotide <-> UTP (3-) + A 3'-phosphopolynucleotide | intracellular | 2.7.7.48, 2.7.7.52, 2.7.7.6 | LJP_0227 or LJP_0297 or LJP_0298 or LJP_0330 or LJP_0678 | -
CTP:RNA cytidylyltransferase (DNA-directed) | A 3'-phosphopolynucleotide + CTP(3-) <-> diphosphate(3-) + A 3'-phosphopolynucleotide | intracellular | 2.7.7.48, 2.7.7.6 | LJP_0227 or LJP_0297 or LJP_0298 or LJP_0330 or LJP_0678 | -
Deoxycytidine triphosphate:DNA deoxynucleotidyltransferase (DNA-directed) | diphosphate(3-) + DNA <-> dCTP(3-) + DNA | intracellular | 2.7.7.7 | LJP_0002 or LJP_0403 or LJP_0409 or LJP_0737 or LJP_1086c or LJP_1152c or LJP_1266 or LJP_1393c or LJP_1559c | -
dCTP:uridine 5'-phosphotransferase | 2 H(+) + dCDP + UMP(2-) <-> uridine + dCTP(3-) | intracellular | 2.7.1.48 | LJP_0567c | -
2'-Deoxyuridine 5'-triphosphate:oxydized-thioredoxin 2'-oxidoreductase | thioredoxin + CTP(3-) <-> thioredoxin disulfide + H2O + dCTP(3-) | intracellular | 1.17.4.2 | LJP_0143 | -
NADPH:oxidized-thioredoxin oxidoreductase | H(+) + thioredoxin disulfide + NADPH <-> thioredoxin + NADP(+) | intracellular | 1.6.4.5, 1.8.1.9 | LJP_0493c or LJP_1301c | -
2'-Deoxycytidine diphosphate:oxidized-thioredoxin 2'-oxidoreductase | thioredoxin + CDP <-> thioredoxin disulfide + H2O + dCDP | intracellular | 1.17.4.1 | LJP_1613 | -
ATP:dCMP phosphotransferase | dCDP + ADP <-> dCMP(2-) + ATP | intracellular | 2.7.4.14, 2.7.4.25, 2.7.4.- | LJP_1075c | -
dCDP nucleotidohydrolase | H2O + dCDP <-> H(+) + dCMP(2-) + phosphate | intracellular | 3.6.1.12, 3.6.1.15, 3.6.1.19, 3.6.1.6, 3.6.1.9 | LJP_1075c | -
dATP:uridine 5'-phosphotransferase | H(+) + dADP + UMP(2-) <-> dATP + uridine | intracellular | 2.7.1.48 | LJP_0567c | -
dGTP:uridine 5'-phosphotransferase | 2 H(+) + dGDP + UMP(2-) <-> uridine + dGTP(3-) | intracellular | 2.7.1.48 | LJP_0567c | -
dTTP:uridine 5'-phosphotransferase | 2 H(+) + dTDP + UMP(2-) <-> uridine + dTTP(3-) | intracellular | 2.7.1.48 | LJP_0567c | -
deoxythymidine triphosphate:DNA deoxynucleotidyltransferase (DNA-directed) | diphosphate(3-) + DNA <-> dTTP(3-) + DNA | intracellular | 2.7.7.7 | LJP_0002 or LJP_0403 or LJP_0409 or LJP_0737 or LJP_1086c or LJP_1152c or LJP_1266 or LJP_1393c or LJP_1559c | -
Uridine triphosphate pyrophosphohydrolase | H(+) + diphosphate(3-) + UMP(2-) <-> UTP (3-) + H2O | intracellular | 3.1.3.31, 3.1.4.1, 3.6.1.19, 3.6.1.23, 3.6.1.8, 3.6.1.9 | LJP_0470 | -
UTP:ammonia ligase (ADP-forming) | 2 H(+) + CTP(3-) + ADP + phosphate <-> UTP (3-) + NH4(+) + ATP | intracellular | 6.3.4.2 | LJP_0228 | -
UTP:L-glutamine amido-ligase (ADP-forming) | 2 H(+) + CTP(3-) + ADP + L-glutamate + phosphate <-> UTP (3-) + H2O + ATP + L-glutamine zwitterion | intracellular | 6.3.4.2 | LJP_0228 | -
hydrogen-carbonate:L-glutamine amido-ligase (ADP-forming, carbamate-phosphorylating) | H2O + 2 ATP + L-glutamine zwitterion + bicarbonate <-> 2 H(+) + carbamoyl phosphate(2-) + 2 ADP + L-glutamate + phosphate | intracellular | 6.3.5.5 | LJP_0903 or LJP_0904 or LJP_0976 or LJP_0977 | -
carbamoyl-phosphate:L-aspartate carbamoyltransferase | H(+) + N-carbamoyl-L-aspartate(2-) + phosphate <-> carbamoyl phosphate(2-) + L-aspartate(1-) | intracellular | 2.1.3.2 | LJP_0901 | -
(S)-dihydroorotate:fumarate oxidoreductase | orotate + succinate(2-) <-> (S)-dihydroorotate + fumarate(2-) | intracellular | 1.3.98.1 | LJP_0899 | -
(S)-dihydroorotate amidohydrolase | H2O + (S)-dihydroorotate <-> H(+) + N-carbamoyl-L-aspartate(2-) | intracellular | 3.5.2.3 | LJP_0902 | -
(S)-dihydroorotate:quinone oxidoreductase | orotate + a quinol <-> a quinone + (S)-dihydroorotate | intracellular | 1.3.5.2 | LJP_0899 | -
(S)-dihydroorotate:NAD+ oxidoreductase | H(+) + NADH(2-) + orotate <-> (S)-dihydroorotate + NAD(+) | intracellular | 1.3.1.14, 1.3.3.2, 1.3.99.11 | LJP_0899 | -
ATP:CMP phosphotransferase | CDP + ADP <-> ATP + CMP | intracellular | 2.7.4.14, 2.7.4.25, 2.7.4.3 | LJP_1075c | -
2',3'-Cyclic UMP 3'-nucleotidohydrolase | H2O + 2',3'-cyclic UMP <-> H(+) + 3'-UMP | intracellular | 3.1.4.16 | LJP_1087c | -
2',3'-Cyclic CMP 3'-nucleotidohydrolase | H2O + 2',3'-cyclic CMP <-> H(+) + 3'-CMP | intracellular | 3.1.4.16 | LJP_1087c | -

Subsystem: Pyrimidine metabolism